One subsystem of AGORA2 Escherichia coli KTE10, a genome-scale metabolic model of Escherichia coli KTE10, version 2.01: 20 reactions and 16 genes.

- Glyceraldehyde 3-phosphate + H+ + Pyruvate → CO2 + 1-deoxy-D-xylulose 5-phosphate in the cytosol. 1-deoxy-D-xylulose 5-phosphate synthase (EC 4.1.3.37), encoded by 1169330.3.2400.peg.
- 1-deoxy-D-xylulose 5-phosphate + H+ + NADPH ⇌ 2-C-methyl-D-erythritol 4-phosphate + NADP+ in the cytosol. 1-deoxy-D-xylulose reductoisomerase, reversible (EC 1.1.1.267), encoded by WCM_RS13325 or WP_000811923.1.
- 2-C-methyl-D-erythritol 4-phosphate + CTP + H+ → 4-(cytidine 5-diphospho)-2-C-methyl-D-erythritol + Diphosphate in the cytosol. 2-C-methyl-D-erythritol 4-phosphate cytidylyltransferase (EC 2.7.7.60), encoded by WP_000246138.1 or WCM_RS22715.
- 4-(cytidine 5-diphospho)-2-C-methyl-D-erythritol + ATP → 2-phospho-4-(cytidine 5-diphospho)-2-C-methyl-D-erythritol + ADP + H+ in the cytosol. 4-(cytidine 5-diphospho)-2-C-methyl-D-erythritol kinase (EC 2.7.1.148), encoded by WCM_RS07930.
- 2-phospho-4-(cytidine 5-diphospho)-2-C-methyl-D-erythritol → 2-C-methyl-D-erythritol 2,4-cyclodiphosphate + CMP in the cytosol. 2-C-methyl-D-erythritol 2,4-cyclodiphosphate synthase (EC 4.6.1.12), encoded by WP_001219242.1 or WCM_RS22720.
- 2-C-methyl-D-erythritol 2,4-cyclodiphosphate + NADH → 1-hydroxy-2-methyl-2-(E)-butenyl 4-diphosphate + H2O + NAD+ in the cytosol. 2C-methyl-D-erythritol 2,4 cyclodiphosphate dehydratase (EC 1.17.7.1), encoded by WCM_RS00970.
- 1-hydroxy-2-methyl-2-(E)-butenyl 4-diphosphate + H+ + NADH → Dimethylallyl diphosphate + H2O + NAD+ in the cytosol. 1-hydroxy-2-methyl-2-(E)-butenyl 4-diphosphate reductase (dmpp) (EC 1.17.1.2), encoded by WCM_RS14020 or WP_001166395.1.
- Aspulvinone E + 2 Dimethylallyl diphosphate ⇌ Aspulvinone H + 2 Diphosphate in the cytosol. Dimethylallyl-diphosphate:aspulvinone-E dimethylallyltransferase, encoded by WCM_RS16230.
- 1-hydroxy-2-methyl-2-(E)-butenyl 4-diphosphate + H+ + NADPH ⇌ Dimethylallyl diphosphate + H2O + NADP+ in the cytosol. 4-hydroxy-3-methylbut-2-enyl diphosphate reductase (NADP), reversible (EC 1.17.1.2), encoded by WP_001166395.1 or WCM_RS14020.
- Dimethylallyl diphosphate + Leachianone G ⇌ Diphosphate + Sophoraflavanone G in the cytosol. dimethylallyl-diphosphate:leachianone-G 2-dimethylallyltransferase, encoded by WCM_RS15220.
- Dimethylallyl diphosphate + Naringenin ⇌ Flavaprenin + Diphosphate in the cytosol. dimethylallyl-diphosphate:naringenin 8-dimethylallyltransferase, encoded by WCM_RS16785.
- 1-hydroxy-2-methyl-2-(E)-butenyl 4-diphosphate + H+ + NADH → H2O + Isopentenyl diphosphate + NAD+ in the cytosol. 1-hydroxy-2-methyl-2-(E)-butenyl 4-diphosphate reductase (ipdp) (EC 1.17.1.2), encoded by WP_001166395.1 or WCM_RS14020.
- 2-trans,6-trans,10-trans-geranylgeranyl diphosphate(3-) + Isopentenyl diphosphate → all-trans-Pentaprenyl diphosphate + Diphosphate in the cytosol. geranylgeranyltranstransferase (EC 2.5.1.81), encoded by WCM_RS20645.
- Isopentenyl diphosphate + all-trans-Pentaprenyl diphosphate → all-trans-Hexaprenyl diphosphate + Diphosphate in the cytosol. trans-pentaprenyltranstransferase (EC 2.5.1.90), encoded by WCM_RS20645.
- all-trans-Hexaprenyl diphosphate + Isopentenyl diphosphate → all-trans-Heptaprenyl diphosphate + Diphosphate in the cytosol. trans-hexaprenyltranstransferase (EC 2.5.1.30), encoded by WCM_RS20645.
- all-trans-Heptaprenyl diphosphate + Isopentenyl diphosphate → all-trans-Octaprenyl diphosphate + Diphosphate in the cytosol. all-trans-Heptaprenyltransferase (EC 2.5.1.90), encoded by WCM_RS20645.
- Farnesyl diphosphate + 4 Isopentenyl diphosphate → all-trans-Heptaprenyl diphosphate + 4 Diphosphate in the cytosol. prenyl transferase (EC 2.5.1.30), no gene assigned.
- 1-hydroxy-2-methyl-2-(E)-butenyl 4-diphosphate + H+ + NADPH → H2O + Isopentenyl diphosphate + NADP+ in the cytosol. isopentenyl-diphosphateNAD(P)+ oxidoreductase (EC 1.17.1.2), encoded by WP_001166395.1 or WCM_RS14020.
- H2O + O2 + Prenyl-L-cysteine → L-cysteine + Hydrogen peroxide + Prenal in the cytosol. S-prenyl-L-cysteine:oxygen oxidoreductase, encoded by WP_001295196.1.
- 4-hydroxybenzoate + all-trans-Nonaprenyl diphosphate; solanesyl diphosphate ⇌ Nonaprenyl-4-hydroxybenzoate + Diphosphate in the cytosol. solanesyl-diphosphate:4-hydroxybenzoate nonaprenyltransferase, encoded by WCM_RS16230.

Genes: WCM_RS07930, WCM_RS16230, WCM_RS14020, WP_001166395.1, WCM_RS13325, WP_000811923.1, 1169330.3.2400.peg, WCM_RS20645, WCM_RS15220, WCM_RS00970, WP_001219242.1, WCM_RS22720, WP_000246138.1, WCM_RS22715, WCM_RS16785, WP_001295196.1

Subsystem: Terpenoid backbone biosynthesis